A KEGG organism pathway
Organism: Candidatus Hepatoplasma scabrum (Prokaryotes > Bacteria > Mycoplasmatota > Hepatoplasma)
Derived from the reference map by orthology, which does not show that the pathway is active here.

[Reaction sequence 1]
1) alpha-D-Glucose => alpha-D-Glucose 6-phosphate. ATP + alpha-D-Glucose <=> ADP + alpha-D-Glucose 6-phosphate (R01786, EC 2.7.1.2). Catalysed by glucokinase: glcK (HPPSJP_4850).
2) alpha-D-Glucose 6-phosphate => D-Glucose 1-phosphate. D-Glucose 1-phosphate <=> alpha-D-Glucose 6-phosphate (R00959, EC 5.4.2.2). Catalysed by phosphoglucomutase: pgm (HPPSJP_5110).
3) D-Glucose 1-phosphate => UDP-glucose. UTP + D-Glucose 1-phosphate <=> Diphosphate + UDP-glucose (R00289, EC 2.7.7.9). Catalysed by UTP--glucose-1-phosphate uridylyltransferase: gtaB1 (HPPSJP_0390).

[Further reactions]
  D-Fructose 6-phosphate <=> D-Mannose 6-phosphate. D-Mannose 6-phosphate <=> D-Fructose 6-phosphate (R00772, EC 5.3.1.8). Catalysed by mannose-6-phosphate isomerase: HPPSJP_1290.
  UDP-glucose <=> UDP-alpha-D-galactose (R00291, EC 5.1.3.2). Catalysed by UDP-glucose 4-epimerase: HPPSJP_3500.
  GDP-mannose => GDP-D-mannuronate. GDP-mannose + H2O + 2 NAD+ <=> GDP-D-mannuronate + 2 NADH + 2 H+ (R00880, EC 1.1.1.132). Catalysed by GDP-mannose 6-dehydrogenase: rkpK (HPPSJP_3770).
  alpha-D-Glucose 6-phosphate <=> D-Fructose 6-phosphate (R13199, EC 5.3.1.9). Catalysed by glucose-6-phosphate isomerase: pgi (HPPSJP_4450).

Name of this pathway: Biosynthesis of nucleotide sugars - Candidatus Hepatoplasma scabrum
KEGG pathway hsg01250
Class: Pathway map

[Modules complete in this genome]
  UDP-Glc biosynthesis, Glc => UDP-Glc (M00549)
